Phosphonate and phosphinate metabolism in Bacillus licheniformis (strain DSM 13 / ATCC 14580)
Subsystem of Path2Models BMID000000142307, a genome-scale metabolic model of Bacillus licheniformis (strain DSM 13 / ATCC 14580). It holds 1 reaction and 2 genes.
The model assigns no subsystems; reactions are grouped by the KEGG pathway of their KEGG reaction, so a group may be only a fragment of its pathway. Arrows are two-way because the pipeline did not curate directions.

1. acetyl-CoA:demethylphosphinothricin N-acetyltransferase, EC 2.3.1.-
   H(+) + CoA + N-acetyl demethylphosphinothricin <-> acetyl-CoA(4-) + demethyl-phosphinothricin  (intracellular)
   Genes: BLi01935 or BLi03893